Nicotinate and nicotinamide metabolism in Saccharomyces cerevisiae S288C
Subsystem of Model Exported from COBRA Toolbox (hongzhonglu/yeast_GEM_multi_omics_analysis), a genome-scale metabolic model of Saccharomyces cerevisiae S288C. It holds 10 reactions and 14 genes.

1. NAD nucleosidase nuclear (r_0767)
   H2O + NAD → ADP-ribose + H+ + nicotinamide  (cytoplasm)
   Genes: SIR2 [YDL042C] or HST4 [YDR191W] or HST1 [YOL068C] or HST3 [YOR025W] or HST2 [YPL015C]

2. NADH kinase (r_0771)
   ATP + NADH → ADP + H+ + NADPH  (cytoplasm)
   Genes: YEF1 [YEL041W] or UTR1 [YJR049C]

3. NAPRtase (r_0775)
   ATP + H+ + nicotinate + PRPP → ADP + diphosphate + nicotinic acid D-ribonucleotide + phosphate  (cytoplasm)
   Genes: NPT1 [YOR209C]

4. nicotinamidase (r_0781)
   H2O + nicotinamide → ammonium + nicotinate  (cytoplasm)
   Genes: PNC1 [YGL037C]

5. NAPRtase (r_0774)
   ATP + H+ + nicotinate + PRPP → ADP + diphosphate + nicotinic acid D-ribonucleotide + phosphate  (cytoplasm)
   Genes: NPT1 [YOR209C]

6. nicotinate-nucleotide adenylyltransferase (r_0785)
   ATP + H+ + nicotinic acid D-ribonucleotide → deamido-NAD(+) + diphosphate  (cytoplasm)
   Genes: NMA2 [YGR010W] or NMA1 [YLR328W]

7. NAD synthase (r_0768)
   ATP + deamido-NAD(+) + H2O + L-glutamine → AMP + diphosphate + H+ + L-glutamate + NAD  (cytoplasm)
   Genes: QNS1 [YHR074W]

8. nicotinamide N-methyltransferase (r_0782)
   nicotinamide + S-adenosyl-L-methionine → 1-methylnicotinamide + S-adenosyl-L-homocysteine  (cytoplasm)
   Genes: NNT1 [YLR285W]

9. nicotinate-nucleotide diphosphorylase (carboxylating) (r_0786)
   2 H+ + PRPP + quinolinate → carbon dioxide + diphosphate + nicotinic acid D-ribonucleotide  (cytoplasm)
   Genes: BNA6 [YFR047C]

10. nicotinate-nucleotide diphosphorylase (carboxylating) (r_0787)
   2 H+ + PRPP + quinolinate → carbon dioxide + diphosphate + nicotinic acid D-ribonucleotide  (cytoplasm)
   Genes: BNA6 [YFR047C]

Genes: SIR2, HST4, HST1, HST3, HST2, QNS1, YEF1, UTR1, NPT1, PNC1, NNT1, NMA2, NMA1, BNA6